One subsystem of AGORA 1.03 Mitsuokella jalaludinii DSM 13811, a genome-scale metabolic model of Mitsuokella jalaludinii DSM 13811: 23 reactions and 13 genes.

1. 4-amino-4-deoxychorismate synthase, EC 2.6.1.85
   chorismate + L-glutamine → 4-amino-4-deoxychorismate + L-glutamate(1-)  (cytosol)
   Genes: g.241944.CDS.1167

2. dihydrofolate synthase, EC 6.3.2.12, 6.3.2.17
   ATP + Dihydropteroate + L-glutamate(1-) → ADP + 7,8-Dihydrofolate + H+ + phosphate  (cytosol)
   Genes: g.241944.CDS.177 and g.241944.CDS.177

3. dihydrofolate reductase
   7,8-Dihydrofolate + NADP+ ⇌ Folate + NADPH  (cytosol)
   Genes: g.241944.CDS.2076

4. Dihydrofolate Reductase, EC 1.5.1.3
   7,8-Dihydrofolate + H+ + NADPH ⇌ NADP+ + 5,6,7,8-Tetrahydrofolate  (cytosol)
   Genes: g.241944.CDS.2076

5. TetrahydrofolateL-glutamate gamma-ligase (ADP-forming), EC 6.3.2.17
   ATP + L-glutamate(1-) + 5,6,7,8-Tetrahydrofolate → ADP + H+ + phosphate + Tetrahydrofolyl-[Glu](2)  (cytosol)
   Genes: g.241944.CDS.177 and g.241944.CDS.177

6. Formate-Tetrahydrofolate Ligase
   ATP + Formate + 5,6,7,8-Tetrahydrofolate → 10-Formyltetrahydrofolate + ADP + phosphate  (cytosol)
   Genes: g.241944.CDS.322

7. Folylpolyglutamate Synthetase (10Fthf)
   10-Formyltetrahydrofolate + ATP + 4 L-glutamate(1-) → 10-formyltetrahydrofolate-[Glu](5) + ADP + 3 H2O + H+ + phosphate  (cytosol)
   Genes: g.241944.CDS.177 and g.241944.CDS.177

8. Methenyltetrahydrofolate Cyclohydrolase, EC 1.5.1.15, 3.5.4.9
   H2O + 5,10-Methenyltetrahydrofolate ⇌ 10-Formyltetrahydrofolate + H+  (cytosol)
   Genes: g.241944.CDS.322 or (g.241944.CDS.725 and g.241944.CDS.725)

9. Glutamate formiminotransferase (EC 2.1.2.5) @ Glutamate formyltransferase
   5-Formiminotetrahydrofolate + L-glutamate(1-) ⇌ N-Formimidoyl-L-glutamate + H+ + 5,6,7,8-Tetrahydrofolate  (cytosol)
   Genes: g.241944.CDS.1522

10. Glycine Cleavage System, EC 1.4.4.2, 1.8.1.4, 2.1.2.10
   Glycine + NAD+ + 5,6,7,8-Tetrahydrofolate → CO2 + 5,10-Methylenetetrahydrofolate + NADH + Ammonium  (cytosol)
   Genes: g.241944.CDS.1237

11. Methylenetetrahydrofolate Dehydrogenase (NADP), EC 1.5.1.5
   5,10-Methylenetetrahydrofolate + NADP+ ⇌ 5,10-Methenyltetrahydrofolate + NADPH  (cytosol)
   Genes: g.241944.CDS.725 and g.241944.CDS.725

12. aminomethyltransferase
   5-formyltetrahydrofolate(2-) + H+ ⇌ H2O + 5,10-Methenyltetrahydrofolate  (cytosol)
   Genes: g.241944.CDS.1237

13. Methylenetetrahydrofolate Dehydrogenase (NAD), EC 1.5.1.15
   5,10-Methylenetetrahydrofolate + NAD+ ⇌ 5,10-Methenyltetrahydrofolate + NADH  (cytosol)

14. Meso-diaminopimelate D-dehydrogenase
   meso-2,6-Diaminoheptanedioate + H2O + NADP+ ⇌ H+ + L-2-Amino-6-oxopimelate + NADPH + Ammonium  (cytosol)
   Genes: g.241944.CDS.178

15. dihydroneopterin aldolase
   Dihydroneopterin → 2-Amino-4-hydroxy-6-hydroxymethyl-7,8-dihydropteridine + glycolaldehyde  (cytosol)
   Genes: g.241944.CDS.2056

16. dihydropteroate synthase
   2-Amino-4-hydroxy-6-hydroxymethyl-7,8-dihydropteridine + 4-Aminobenzoate → Dihydropteroate + H2O  (cytosol)
   Genes: g.241944.CDS.2144

17. 2-amino-4-hydroxy-6-hydroxymethyldihydropteridine diphosphokinase
   2-Amino-4-hydroxy-6-hydroxymethyl-7,8-dihydropteridine + ATP → 2-Amino-4-hydroxy-6-hydroxymethyl-7,8-dihydropteridine diphosphate + AMP + H+  (cytosol)
   Genes: g.241944.CDS.2076

18. dihydropteroate synthase, EC 2.5.1.15
   2-Amino-4-hydroxy-6-hydroxymethyl-7,8-dihydropteridine diphosphate + 4-Aminobenzoate → Dihydropteroate + Diphosphate  (cytosol)
   Genes: g.241944.CDS.2144

19. 5-Formethyltetrahydrofolate Cyclo-Ligase, EC 6.3.3.2
   5-formyltetrahydrofolate(2-) + ATP → ADP + 5,10-Methenyltetrahydrofolate + phosphate  (cytosol)
   Genes: g.241944.CDS.503

20. GTP 7, 8-8, 9-Dihydrolase, EC 3.5.4.16
   GTP + H2O → Formamidopyrimidine nucleoside triphosphate  (cytosol)
   Genes: g.241944.CDS.1986 or g.241944.CDS.1756

21. Formamidopyrimidine Nucleoside Triphosphate 7, 8-8, 9-Dihydrolase, EC 3.5.4.16
   Formamidopyrimidine nucleoside triphosphate + H2O → 2,5-Diaminopyrimidine nucleoside triphosphate + Formate + H+  (cytosol)
   Genes: g.241944.CDS.1986 or g.241944.CDS.1756

22. GTP 7, 8-8, 9-Dihydrolase, EC 3.5.4.16
   2,5-Diaminopyrimidine nucleoside triphosphate → 2,5-Diamino-6-(5-triphosphoryl-3,4-trihydroxy-2-oxopentyl)- amino-4-oxopyrimidine  (cytosol)
   Genes: g.241944.CDS.1986 or g.241944.CDS.1756

23. 2-Amino-4-Hydroxy-6- (Erythro-1, 2, 3-Trihydroxypropyl) Dihydropteridine Triphosphate 7, 8-8, 9-Dihydrolase, EC 3.5.4.16
   7,8-dihydroneopterin 3-triphosphate(4-) + H2O → 2,5-Diamino-6-(5-triphosphoryl-3,4-trihydroxy-2-oxopentyl)- amino-4-oxopyrimidine  (cytosol)
   Genes: g.241944.CDS.1986 or g.241944.CDS.1756

Subsystem: Folate metabolism